1290428.3 (emmamglass/Bacterial_Pathogens_GENRE_Database): Thiamine metabolism
Organism: Rickettsia prowazekii str. Breinl
3 reactions and 2 genes.
The model file names no subsystems; reactions are grouped by the subsystem or pathway that their identifiers have in BiGG, VMH, KEGG or MetaCyc, so a group may be only a fragment of its pathway.
Identifiers like dvn:HQ394_00345 are KEGG genes, often of other species, which seem to stand in for this genome's matching genes.

1. ATP:thiamin-phosphate phosphotransferase, EC 2.7.4.16
   Thiamine phosphate + ATP → ADP + TPP  (cytosol)
   Genes: dvn:HQ394_00345

2. Thiamin Diphosphate Phosphohydrolase, EC 3.6.1.15
   H2O + TPP ⇌ Phosphate + H+ + Thiamine phosphate  (cytosol)
   Genes: psuu:Psuf_007680

3. Rxnqt-4191.D, EC 3.1.3.-, 3.1.3.100, 3.1.3.2
   H2O + Thiamine phosphate → Thiamin + Phosphate + H+  (cytosol)
   Genes: psuu:Psuf_007680

Genes: dvn:HQ394_00345, psuu:Psuf_007680